Chondroitin sulfate degradation in Homo sapiens
Subsystem of model (SysBioChalmers/EnzymeConstrained_humanModels), a genome-scale metabolic model of Homo sapiens. It holds 40 reactions and 17 genes.

1. HMR_7501
   chondroitin sulfate A (GalNAc4S-GlcA) proteoglycan + H2O => [protein]-L-serine + chondroitin sulfate A (GalNAc4S-GlcA), free chain  (lysosome)

2. HMR_7502, EC 3.1.6.12
   chondroitin sulfate A (GalNAc4S-GlcA), free chain + H2O => chondroitin sulfate A (GalNAc4S-GlcA), degradation product 1 + H+ + sulfate  (lysosome)
   Genes: ARSB

3. HMR_7504, EC 3.2.1.52
   chondroitin sulfate A (GalNAc4S-GlcA), degradation product 1 + H2O => chondroitin sulfate A (GalNAc4S-GlcA), degradation product 2 + N-acetylgalactosamine  (lysosome)
   Genes: HEXB or HEXD or HEXA

4. HMR_7505, EC 3.2.1.31
   chondroitin sulfate A (GalNAc4S-GlcA), degradation product 2 + H2O => chondroitin sulfate A (GalNAc4S-GlcA), degradation product 3 + glucuronate  (lysosome)
   Genes: KL or GUSB

5. HMR_7506, EC 3.1.6.12
   chondroitin sulfate A (GalNAc4S-GlcA), degradation product 3 + H2O => chondroitin sulfate A (GalNAc4S-GlcA), degradation product 4 + H+ + sulfate  (lysosome)
   Genes: ARSB

6. HMR_7507, EC 3.2.1.35, 3.2.1.52
   chondroitin sulfate A (GalNAc4S-GlcA), degradation product 4 + H2O => chondroitin sulfate A (GalNAc4S-GlcA), degradation product 5 + N-acetylgalactosamine  (lysosome)
   Genes: HEXB or HYAL2 or HYAL4 or SPAM1 or HYAL1 or HEXD or HYAL3 or HEXA

7. HMR_7503, EC 3.2.1.35, 3.2.1.52
   chondroitin sulfate A (GalNAc4S-GlcA), free chain + 2 H2O => chondroitin sulfate A (GalNAc4S-GlcA), degradation product 2 + H+ + N-acetylgalactosamine + sulfate  (lysosome)
   Genes: HEXB or HYAL2 or HYAL4 or SPAM1 or HYAL1 or HEXD or HYAL3 or HEXA

8. HMR_7513
   chondroitin sulfate B - dermatan sulfate (IdoA2S-GalNAc4S) proteoglycan + H2O => [protein]-L-serine + chondroitin sulfate B - dermatan sulfate (IdoA2S-GalNAc4S), free chain  (lysosome)

9. HMR_7514, EC 3.1.6.12
   chondroitin sulfate B - dermatan sulfate (IdoA2S-GalNAc4S), free chain + H2O => chondroitin sulfate B - dermatan sulfate (IdoA2S-GalNAc4S), degradation product 1 + H+ + sulfate  (lysosome)
   Genes: ARSB

10. HMR_7516, EC 3.2.1.52
   chondroitin sulfate B - dermatan sulfate (IdoA2S-GalNAc4S), degradation product 1 + H2O => chondroitin sulfate B - dermatan sulfate (IdoA2S-GalNAc4S), degradation product 2 + N-acetylgalactosamine  (lysosome)
   Genes: HEXB or HEXD or HEXA

11. HMR_7517, EC 3.1.6.13
   chondroitin sulfate B - dermatan sulfate (IdoA2S-GalNAc4S), degradation product 2 + H2O => chondroitin sulfate B - dermatan sulfate (IdoA2S-GalNAc4S), degradation product 3 + H+ + sulfate  (lysosome)
   Genes: IDS

12. HMR_7518, EC 3.2.1.76
   chondroitin sulfate B - dermatan sulfate (IdoA2S-GalNAc4S), degradation product 3 + H2O => chondroitin sulfate A (GalNAc4S-GlcA), degradation product 3 + L-iduronic acid  (lysosome)
   Genes: IDUA

13. HMR_7515, EC 3.2.1.35, 3.2.1.52
   chondroitin sulfate B - dermatan sulfate (IdoA2S-GalNAc4S), free chain + 2 H2O => chondroitin sulfate B - dermatan sulfate (IdoA2S-GalNAc4S), degradation product 2 + H+ + N-acetylgalactosamine + sulfate  (lysosome)
   Genes: HEXB or HYAL2 or HYAL4 or SPAM1 or HYAL1 or HEXD or HYAL3 or HEXA

14. HMR_7525
   chondroitin sulfate C (GalNAc6S-GlcA) proteoglycan + H2O => [protein]-L-serine + chondroitin sulfate C (GalNAc6S-GlcA), free chain  (lysosome)

15. HMR_7526, EC 3.1.6.4, 3.2.1.18, 3.2.1.23, 3.4.16.5
   chondroitin sulfate C (GalNAc6S-GlcA), free chain + H2O => chondroitin sulfate C (GalNAc6S-GlcA), degradation product 1 + H+ + sulfate  (lysosome)
   Genes: CTSA or GALNS or GLB1 or NEU1

16. HMR_7528, EC 3.2.1.52
   chondroitin sulfate C (GalNAc6S-GlcA), degradation product 1 + H2O => chondroitin sulfate C (GalNAc6S-GlcA), degradation product 2 + N-acetylgalactosamine  (lysosome)
   Genes: HEXB or HEXD or HEXA

17. HMR_7529, EC 3.2.1.31
   chondroitin sulfate C (GalNAc6S-GlcA), degradation product 2 + H2O => chondroitin sulfate C (GalNAc6S-GlcA), degradation product 3 + glucuronate  (lysosome)
   Genes: KL or GUSB

18. HMR_7530, EC 3.1.6.4, 3.2.1.18, 3.2.1.23, 3.4.16.5
   chondroitin sulfate C (GalNAc6S-GlcA), degradation product 3 + H2O => chondroitin sulfate C (GalNAc6S-GlcA), degradation product 4 + H+ + sulfate  (lysosome)
   Genes: CTSA or GALNS or GLB1 or NEU1

19. HMR_7532, EC 3.2.1.52
   chondroitin sulfate C (GalNAc6S-GlcA), degradation product 4 + H2O => chondroitin sulfate C (GalNAc6S-GlcA), degradation product 5 + N-acetylgalactosamine  (lysosome)
   Genes: HEXB or HEXD or HEXA

20. HMR_7531, EC 3.2.1.52
   chondroitin sulfate C (GalNAc6S-GlcA), degradation product 3 + 2 H2O => chondroitin sulfate C (GalNAc6S-GlcA), degradation product 5 + H+ + N-acetylgalactosamine + sulfate  (lysosome)
   Genes: HEXB or HEXD or HEXA

21. HMR_7527, EC 3.2.1.52
   chondroitin sulfate C (GalNAc6S-GlcA), free chain + 2 H2O => chondroitin sulfate C (GalNAc6S-GlcA), degradation product 2 + H+ + N-acetylgalactosamine + sulfate  (lysosome)
   Genes: HEXB or HEXD or HEXA

22. HMR_7541
   chondroitin sulfate D (GlcNAc6S-GlcA2S) proteoglycan + H2O => [protein]-L-serine + chondroitin sulfate D (GlcNAc6S-GlcA2S), free chain  (lysosome)

23. HMR_7542, EC 3.1.6.4, 3.2.1.18, 3.2.1.23, 3.4.16.5
   chondroitin sulfate D (GlcNAc6S-GlcA2S), free chain + H2O => chondroitin sulfate D (GlcNAc6S-GlcA2S), degradation product 1 + H+ + sulfate  (lysosome)
   Genes: CTSA or GALNS or GLB1 or NEU1

24. HMR_7544, EC 3.2.1.52
   chondroitin sulfate D (GlcNAc6S-GlcA2S), degradation product 1 + H2O => chondroitin sulfate D (GlcNAc6S-GlcA2S), degradation product 2 + N-acetylgalactosamine  (lysosome)
   Genes: HEXB or HEXD or HEXA

25. HMR_7545
   chondroitin sulfate D (GlcNAc6S-GlcA2S), degradation product 2 + H2O => chondroitin sulfate D (GlcNAc6S-GlcA2S), degradation product 3 + H+ + sulfate  (lysosome)

26. HMR_7546, EC 3.2.1.31
   chondroitin sulfate D (GlcNAc6S-GlcA2S), degradation product 3 + H2O => chondroitin sulfate D (GlcNAc6S-GlcA2S), degradation product 4 + glucuronate  (lysosome)
   Genes: KL or GUSB

27. HMR_7547, EC 3.1.6.4, 3.2.1.18, 3.2.1.23, 3.4.16.5
   chondroitin sulfate D (GlcNAc6S-GlcA2S), degradation product 4 + H2O => chondroitin sulfate D (GlcNAc6S-GlcA2S), degradation product 5 + H+ + sulfate  (lysosome)
   Genes: CTSA or GALNS or GLB1 or NEU1

28. HMR_7549, EC 3.2.1.52
   chondroitin sulfate D (GlcNAc6S-GlcA2S), degradation product 5 + H2O => chondroitin sulfate D (GlcNAc6S-GlcA2S), degradation product 6 + N-acetylgalactosamine  (lysosome)
   Genes: HEXB or HEXD or HEXA

29. HMR_7548, EC 3.2.1.52
   chondroitin sulfate D (GlcNAc6S-GlcA2S), degradation product 4 + 2 H2O => chondroitin sulfate D (GlcNAc6S-GlcA2S), degradation product 6 + H+ + N-acetylgalactosamine + sulfate  (lysosome)
   Genes: HEXB or HEXD or HEXA

30. HMR_7543, EC 3.2.1.52
   chondroitin sulfate D (GlcNAc6S-GlcA2S), free chain + 2 H2O => chondroitin sulfate D (GlcNAc6S-GlcA2S), degradation product 2 + H+ + N-acetylgalactosamine + sulfate  (lysosome)
   Genes: HEXB or HEXD or HEXA

31. HMR_7557
   chondroitin sulfate E (GalNAc4,6diS-GlcA) proteoglycan + H2O => [protein]-L-serine + chondroitin sulfate E (GalNAc4,6diS-GlcA), free chain  (lysosome)

32. HMR_7558, EC 3.1.6.12
   chondroitin sulfate E (GalNAc4,6diS-GlcA), free chain + H2O => chondroitin sulfate E (GalNAc4,6diS-GlcA), degradation product 1 + H+ + sulfate  (lysosome)
   Genes: ARSB

33. HMR_7560, EC 3.1.6.4, 3.2.1.18, 3.2.1.23, 3.4.16.5
   chondroitin sulfate E (GalNAc4,6diS-GlcA), degradation product 1 + H2O => chondroitin sulfate E (GalNAc4,6diS-GlcA), degradation product 2 + H+ + sulfate  (lysosome)
   Genes: CTSA or GALNS or GLB1 or NEU1

34. HMR_7561, EC 3.2.1.52
   chondroitin sulfate E (GalNAc4,6diS-GlcA), degradation product 2 + H2O => chondroitin sulfate E (GalNAc4,6diS-GlcA), degradation product 3 + N-acetylgalactosamine  (lysosome)
   Genes: HEXB or HEXD or HEXA

35. HMR_7562, EC 3.2.1.31
   chondroitin sulfate E (GalNAc4,6diS-GlcA), degradation product 3 + H2O => chondroitin sulfate E (GalNAc4,6diS-GlcA), degradation product 4 + glucuronate  (lysosome)
   Genes: KL or GUSB

36. HMR_7563, EC 3.2.1.52
   chondroitin sulfate E (GalNAc4,6diS-GlcA), degradation product 4 + 3 H2O => chondroitin sulfate E (GalNAc4,6diS-GlcA), degradation product 7 + 2 H+ + N-acetylgalactosamine + 2 sulfate  (lysosome)
   Genes: HEXB or HEXD or HEXA

37. HMR_7564, EC 3.1.6.12
   chondroitin sulfate E (GalNAc4,6diS-GlcA), degradation product 4 + H2O => chondroitin sulfate E (GalNAc4,6diS-GlcA), degradation product 5 + H+ + sulfate  (lysosome)
   Genes: ARSB

38. HMR_7565, EC 3.4.16.5, 3.2.1.35, 3.1.6.4, 3.2.1.23
   chondroitin sulfate E (GalNAc4,6diS-GlcA), degradation product 5 + H2O => chondroitin sulfate E (GalNAc4,6diS-GlcA), degradation product 6 + H+ + sulfate  (lysosome)
   Genes: CTSA or HYAL2 or HYAL4 or SPAM1 or HYAL1 or GALNS or GLB1 or HYAL3

39. HMR_7566, EC 3.2.1.52
   chondroitin sulfate E (GalNAc4,6diS-GlcA), degradation product 6 + H2O => chondroitin sulfate E (GalNAc4,6diS-GlcA), degradation product 7 + N-acetylgalactosamine  (lysosome)
   Genes: HEXB or HEXD or HEXA

40. HMR_7559, EC 3.2.1.35, 3.2.1.52
   chondroitin sulfate E (GalNAc4,6diS-GlcA), free chain + 3 H2O => chondroitin sulfate E (GalNAc4,6diS-GlcA), degradation product 3 + 2 H+ + N-acetylgalactosamine + 2 sulfate  (lysosome)
   Genes: HEXB or HYAL2 or HYAL4 or SPAM1 or HYAL1 or HEXD or HYAL3 or HEXA